One subsystem of Lactobacillus_kullabergensis_Biut2GF (mSoraya/microbial_interactions), a genome-scale metabolic model of Lactobacillus kullabergensis: 3 reactions and 1 gene.
The model file names no subsystems; reactions are grouped by the subsystem or pathway that their identifiers have in BiGG, VMH, KEGG or MetaCyc, so a group may be only a fragment of its pathway.

reaction | equation | compartment | EC | gene rule | PMID
Nicotinamide ribonucleotide phosphohydrolase | H2O + NMN => Phosphate + N Ribosylnicotinamide C11H15N2O5 | cytosol | 3.1.3.5 | WP_045927663.1 | -
Nicotinate D-ribonucleotide synthase (ATP) | ATP + Nicotinate D-ribonucleoside => ADP + H+ + Nicotinate D-ribonucleotide | cytosol | 2.7.1.173 | WP_045927663.1 | -
5'-nucleotidase | H2O + Nicotinate D-ribonucleotide => Phosphate + Nicotinate D-ribonucleoside | cytosol | 3.1.3.5 | - | -

Subsystem: NAD Metabolism